AGORA 1.03 Pseudomonas monteilii NBRC 103158 = DSM 14164: Tyrosine metabolism
Organism: Pseudomonas monteilii NBRC 103158 = DSM 14164
10 reactions and 30 genes.

- 3,4-Dihydroxymandelaldehyde + H+ + NADH ⇌ 3,4-Dihydroxyphenylethyleneglycol + NAD+ in the cytosol. 3, 4-Dihydroxyphenylethyleneglycol:NAD+ Oxidoreductase (EC 1.1.1.1), encoded by g.242449.CDS.1597 or g.242449.CDS.3781 or g.242449.CDS.3850 or g.242449.CDS.3506 or g.242449.CDS.5513 or g.242449.CDS.5664 or g.242449.CDS.1371.
- L-dopa + H+ → CO2 + dopaminium(1+) in the cytosol. 3-Hydroxy-L-Tyrosine Carboxy-Lyase (EC 4.1.1.28), encoded by g.242449.CDS.5766.
- 4-hydroxyphenylacetate + ATP + CoA ⇌ AMP + 4-Hydroxyphenylacetyl-CoA + Diphosphate in the cytosol. phenylacetate-CoA ligase (hydroxyphenylacetate), no gene assigned.
- 3-(4-hydroxyphenyl)pyruvate + CoA + Oxidized ferredoxin + H+ ⇌ CO2 + Reduced ferredoxin + 4-Hydroxyphenylacetyl-CoA in the cytosol. indolepyruvate ferredoxin oxidoreductase (hydroxyphenylpyvurate), no gene assigned.
- NAD+ + Prephenate → 3-(4-hydroxyphenyl)pyruvate + CO2 + NADH in the cytosol. prephenate dehydrogenase (EC 1.3.1.12), encoded by g.242449.CDS.1650.
- 3-(4-hydroxyphenyl)pyruvate + O2 → CO2 + homogentisate in the cytosol. 4-Hydroxyphenylpyruvate:Oxygen Oxidoreductase (EC 1.13.11.27), encoded by (g.242449.CDS.2087 or g.242449.CDS.5636) or (g.242449.CDS.2087 or g.242449.CDS.5636).
- homogentisate + O2 → 4-maleylacetoacetate + H+ in the cytosol. Homogentisate:Oxygen 1, 2-Oxidoreductase (Decyclizing) (EC 1.13.11.5), encoded by g.242449.CDS.498.
- 2-Oxoglutarate + L-tyrosine ⇌ 3-(4-hydroxyphenyl)pyruvate + L-glutamate(1-) in the cytosol. Tyrosine Transaminase (EC 2.6.1.1, 2.6.1.5, 2.6.1.57), encoded by (g.242449.CDS.5775 or g.242449.CDS.2545 or g.242449.CDS.5710 or g.242449.CDS.3138 or g.242449.CDS.5687 or g.242449.CDS.4504 or g.242449.CDS.1918 or g.242449.CDS.2221 or g.242449.CDS.255 or g.242449.CDS.5066 or g.242449.CDS.3198 or g.242449.CDS.2877 or g.242449.CDS.1249 or g.242449.CDS.2275) or (g.242449.CDS.3237 or g.242449.CDS.1822) or (unknown gene and g.242449.CDS.2848).
- NADP+ + Prephenate → 3-(4-hydroxyphenyl)pyruvate + CO2 + NADPH in the cytosol. PrephenateNADP+ oxidoreductase(decarboxylating) (EC 1.3.1.13), encoded by g.242449.CDS.1650.
- H+ + L-tyrosine → CO2 + tyraminium in the cytosol. L-Tyrosine Carboxy-Lyase (EC 4.1.1.25, 4.1.1.28), encoded by g.242449.CDS.5694 or g.242449.CDS.5766.

Genes: g.242449.CDS.1597, g.242449.CDS.3781, g.242449.CDS.3850, g.242449.CDS.3506, g.242449.CDS.5513, g.242449.CDS.5664, g.242449.CDS.1371, g.242449.CDS.2087, g.242449.CDS.5636, g.242449.CDS.5766, g.242449.CDS.498, g.242449.CDS.1650, g.242449.CDS.5694, g.242449.CDS.5775, g.242449.CDS.2545, g.242449.CDS.5710, g.242449.CDS.3138, g.242449.CDS.5687, g.242449.CDS.4504, g.242449.CDS.1918, g.242449.CDS.2221, g.242449.CDS.255, g.242449.CDS.5066, g.242449.CDS.3198, g.242449.CDS.2877, g.242449.CDS.1249, g.242449.CDS.2275, g.242449.CDS.3237, g.242449.CDS.1822, g.242449.CDS.2848